1307444.5 (emmamglass/Bacterial_Pathogens_GENRE_Database): Riboflavin metabolism
Organism: Fusobacterium hwasookii ChDC F300
9 reactions and 10 genes.
The model file names no subsystems; reactions are grouped by the subsystem or pathway that their identifiers have in BiGG, VMH, KEGG or MetaCyc, so a group may be only a fragment of its pathway.
Gene identifiers with a prefix, such as fhw:RN87_04220, appear to be sequence matches in KEGG and can belong to other species.

- 5-Amino-6--5-phosphoribitylaminouracil + NADP ⇌ NADPH + H+ + 5-Amino-6--5-phosphoribosylaminouracil in the cytosol. 5-Amino-6-(5-Phosphoribitylamino)Uracil:Nadp+ 1'-Oxidoreductase (EC 1.1.1.193), encoded by fhw:RN87_04220.
- H2O + 5-Amino-6--5-phosphoribitylaminouracil → 4--1-D-Ribitylamino-5-aminouracil + Phosphate in the cytosol. 5-amino-6-(5-phosphoribitylamino)uracil phosphatase (EC 3.1.3.-, 3.1.3.104), encoded by fpei:C4N17_02790 or macr:BHM04_06475.
- 4--1-D-Ribitylamino-5-aminouracil + 3-4-dihydroxy-2-butanone4-phosphate → 2 H2O + Phosphate + H+ + 6-7-Dimethyl-8--1-D-ribityllumazine in the cytosol. 5-amino-6-(D-ribitylamino)uracil butanedionetransferase (EC 2.5.1.78), encoded by fhw:RN87_04225.
- 2 6-7-Dimethyl-8--1-D-ribityllumazine + H+ → Riboflavin + 4--1-D-Ribitylamino-5-aminouracil in the cytosol. 6,7-Dimethyl-8-(1-D-ribityl)lumazine:6,7-dimethyl-8-(1-D-ribityl) (EC 2.5.1.9), encoded by fnu:FN1507 or fnc:HMPREF0946_01195.
- Riboflavin + ATP ⇌ ADP + FMN in the cytosol. ATP:riboflavin 5'-phosphotransferase (EC 2.7.1.26), encoded by sbr:SY1_23010 or fhw:RN87_06425.
- ATP + FMN → PPi + FAD in the cytosol. ATP:FMN adenylyltransferase (EC 2.7.7.2), encoded by sbr:SY1_23010 or fhw:RN87_06425.
- D-Ribulose5-phosphate → 3-4-dihydroxy-2-butanone4-phosphate + Formate + H+ in the cytosol. 3,4-Dihydroxy-2-butanone 4-phosphate synthase (EC 4.1.99.12), encoded by fhw:RN87_04210.
- 3 H2O + GTP → PPi + Formate + 3 H+ + 2,5-Diamino-6-(5'-phosphoribosylamino)-4-pyrimidineone in the cytosol. GTP 7,8-8,9-dihydrolase (diphosphate-forming) (EC 3.5.4.25), encoded by fhw:RN87_04210 or vro:BSZ04_04055.
- 2,5-Diamino-6-(5'-phosphoribosylamino)-4-pyrimidineone + H2O + H+ → 5-Amino-6--5-phosphoribosylaminouracil + NH3 in the cytosol. 2,5-Diamino-6-hydroxy-4-(5-phosphoribosylamino)-pyrimidine 2-aminohydrolase (EC 3.5.4.26), encoded by fhw:RN87_04220.